One subsystem of NT5042 (franciscozorrilla/melanie_screen_GEMs), a genome-scale metabolic model of an organism or community that the file does not name: 11 reactions and 6 genes.
The model file names no subsystems; reactions are grouped by the subsystem or pathway that their identifiers have in BiGG, VMH, KEGG or MetaCyc, so a group may be only a fragment of its pathway.

1. 3  nucleotidase  3  AMP, EC 3.1.3.6
   H2O + 3'-AMP → Adenosine + Phosphate  (cytosol)
   Genes: NC_014334_2_1219

2. 3  nucleotidase  3  UMP, EC 3.1.3.6
   H2O + 3'-UMP → Phosphate + Uridine  (cytosol)
   Genes: NC_014334_2_1219

3. 3  nucleotidase  3  cMP, EC 3.1.3.6
   H2O + 3'-cmp → Cytidine + Phosphate  (cytosol)
   Genes: NC_014334_2_1219

4. 3  nucleotidase  guanosine 3  phosphate, EC 3.1.3.6
   H2O + 3'-GMP → Guanosine + Phosphate  (cytosol)
   Genes: NC_014334_2_1219

5. Deoxycytidine kinase, EC 2.7.1.145, 2.7.1.213, 2.7.1.74
   ATP + Deoxycytidine → ADP + DCMP + H+  (cytosol)
   Genes: NC_014334_2_1075

6. NAD kinase  GTP, EC 2.7.1.23
   GTP + Nicotinamide adenine dinucleotide → GDP + H+ + Nicotinamide adenine dinucleotide phosphate  (cytosol)
   Genes: NC_014334_2_756

7. NAD kinase  dATP, EC 2.7.1.23
   DATP + Nicotinamide adenine dinucleotide → DADP + H+ + Nicotinamide adenine dinucleotide phosphate  (cytosol)
   Genes: NC_014334_2_756

8. NAD kinase  dGTP, EC 2.7.1.23
   DGTP + Nicotinamide adenine dinucleotide → DGDP + H+ + Nicotinamide adenine dinucleotide phosphate  (cytosol)
   Genes: NC_014334_2_756

9. NAD kinase  dCTP, EC 2.7.1.23
   DCTP + Nicotinamide adenine dinucleotide → DCDP + H+ + Nicotinamide adenine dinucleotide phosphate  (cytosol)
   Genes: NC_014334_2_756

10. NAD kinase  dTTP, EC 2.7.1.23
   DTTP + Nicotinamide adenine dinucleotide → DTDP + H+ + Nicotinamide adenine dinucleotide phosphate  (cytosol)
   Genes: NC_014334_2_756

11. Phosphoribosylformylglycinamidine synthase, EC 6.3.5.3
   ATP + N2-Formyl-N1-(5-phospho-D-ribosyl)glycinamide + L-Glutamine + H2O → ADP + 2-(Formamido)-N1-(5-phospho-D-ribosyl)acetamidine + L-Glutamate + 2 H+ + Phosphate  (cytosol)
   Genes: NC_014334_2_1593 and NC_014334_2_1594 and NC_014334_2_1595

Genes: NC_014334_2_1219, NC_014334_2_1075, NC_014334_2_756, NC_014334_2_1593, NC_014334_2_1594, NC_014334_2_1595

Subsystem: Nucleotides and nucleic acids